1211813.139 (emmamglass/ProbioticsAndWomensHealth): Starch and sucrose metabolism
Organism: Alistipes ihumii AP11
14 reactions and 18 genes.
The model file names no subsystems; reactions are grouped by the subsystem or pathway that their identifiers have in BiGG, VMH, KEGG or MetaCyc, so a group may be only a fragment of its pathway.
The model names genes by KEGG entries, such as ald:GFH31_02130. These are probably homologs, not this organism's own genes.

reaction | equation | compartment | EC | gene rule | PMID
beta-D-Glucose 1-phosphate 1,6-phosphomutase | beta-D-Glucose 1-phosphate ⇌ beta-D-Glucose 6-phosphate | cytosol | 5.4.2.6 | ald:GFH31_02130 or pvo:PVOR_05363 or ald:GFH31_12020 | -
1,4-alpha-D-Glucan:orthophosphate alpha-D-glucosyltransferase | Glucose-1-phosphate + Amylose ⇌ Phosphate + Starch | cytosol | 2.4.1.1 | parc:CI960_07305 or theu:HPC62_18380 or aok:A3BBH6_15250 | -
D-Glucoside glucohydrolase | D-Glucoside + H2O ⇌ ROH + D-Glucose | cytosol | 3.2.1.21 | cja:CJA_1140 | -
Alpha,Alpha-Trehalase (Vacuolar) | TRHL + H2O ⇌ 2 D-Glucose | cytosol | 3.2.1.28 | nia:A8C56_09635 | -
Cellobiose Glucohydrolase | CELB + H2O ⇌ 2 beta-D-Glucose | cytosol | 3.2.1.21 | cja:CJA_1140 | -
Isomaltose 6-alpha-D-glucanohydrolase | Brachiose + H2O ⇌ beta-D-Glucose + ALPHA-D-GLUCOSE | cytosol | 3.2.1.10 | parc:CI960_08345 | -
R06088 | H2O + Sucrose ⇌ FRUCTOSE + ALPHA-D-GLUCOSE | cytosol | 3.2.1.20, 3.2.1.26, 3.2.1.48 | kpj:N559_3834 or bfb:VU15_05805 | -
maltose glucohydrolase | Maltose + H2O ⇌ 2 ALPHA-D-GLUCOSE | cytosol | 3.2.1.20 | bfb:VU15_05805 | -
Hexokinase | ATP + FRUCTOSE ⇌ ADP + H+ + 6-O-phosphonato-beta-D-fructofuranose | cytosol | 2.7.1.1, 2.7.1.4 | bdh:GV66_08625 or bme:BMEI1779 | -
Beta-Fructofuranosidase | 6-Phosphosucrose + H2O ⇌ D-Fructose + D-glucose-6-phosphate | cytosol | 3.2.1.26 | kpj:N559_3834 | -
Udp-Glucuronate Decarboxylase | UDPglucuronate + H+ → UDP-xylose + CO2 | cytosol | 4.1.1.35 | ald:GFH31_07940 or bfs:BF9343_1479 | -
UDP glucuronic epimerase | UDPglucuronate ⇌ UDPgalacturonate | cytosol | 5.1.3.6 | deo:CAY53_10930 | -
Udpglucose:D-Glucose-6-Phosphate 1-Alpha-D-Glucosyltransferase, Nucleus | UDP-glucose + 6-O-phosphonato-alpha-D-glucopyranose ⇌ UDP + Trehalose 6-phosphate | cytosol | 2.4.1.15 | bun:Bun01g_27650 | -
R06228 | Trehalose 6-phosphate + H2O ⇌ Phosphate + TRHL | cytosol | 3.1.3.12 | nod:FOH10_28950 or bun:Bun01g_27650 | -

Genes: nia:A8C56_09635, ald:GFH31_02130, pvo:PVOR_05363, ald:GFH31_12020, parc:CI960_07305, theu:HPC62_18380, aok:A3BBH6_15250, cja:CJA_1140, kpj:N559_3834, bfb:VU15_05805, ald:GFH31_07940, bfs:BF9343_1479, nod:FOH10_28950, bun:Bun01g_27650, deo:CAY53_10930, bdh:GV66_08625, bme:BMEI1779, parc:CI960_08345